filtered-Reactions.tbl (DriesClose/Validation-PaRMMoSaHN): pentose phosphate pathway (non-oxidative branch) II
Organism: an organism or community that the file does not name
17 reactions and 7 genes.

- PPi + D-fructose-6-phosphate -> Phosphate + H+ + D-fructose-1,6-bisphosphate in the cytosol. diphosphate:D-fructose-6-phosphate 1-phosphotransferase (EC 2.7.1.90), encoded by HFBJIN_03185. KEGG R00764; MetaNetX MNXR106672.
- D-fructose-1,6-bisphosphate <-> Glycerone-phosphate + Glyceraldehyde3-phosphate in the cytosol. D-fructose-1,6-bisphosphate D-glyceraldehyde-3-phosphate-lyase (glycerone-phosphate-forming) (EC 4.1.2.13, 4.1.2.7), encoded by HFBJIN_09820. KEGG R01068; MetaNetX MNXR99459.
- Sedoheptulose 1,7-bisphosphate <-> Glycerone-phosphate + D-Erythrose4-phosphate in the cytosol. Sedoheptulose 1,7-bisphosphate D-glyceraldehyde-3-phosphate-lyase (EC 4.1.2.13, 4.1.2.7), encoded by HFBJIN_09820. KEGG R01829; MetaNetX MNXR99461.
- D-fructose-1-phosphate <-> Glycerone-phosphate + D-Glyceraldehyde in the cytosol. D-Fructose 1-phosphate D-glyceraldehyde-3-phosphate-lyase (EC 4.1.2.13, 4.1.2.7), encoded by HFBJIN_09820. KEGG R02568; MetaNetX MNXR99460.
- 1,6-di-O-phosphonato-beta-D-fructofuranose <-> Glycerone-phosphate + Glyceraldehyde3-phosphate in the cytosol. beta-D-fructose-1,6-bisphosphate D-glyceraldehyde-3-phosphate-lyase (glycerone-phosphate-forming) (EC 4.1.2.13, 4.1.2.7), encoded by HFBJIN_09820.
- D-fructose-6-phosphate + Glyceraldehyde3-phosphate <-> D-Xylulose5-phosphate + D-Erythrose4-phosphate in the cytosol. D-Fructose 6-phosphate:D-glyceraldehyde-3-phosphate glycolaldehyde transferase (EC 2.2.1.1), encoded by HFBJIN_12430 or HFBJIN_22695 or HFBJIN_23575. KEGG R01067; MetaNetX MNXR106812.
- D-Ribulose5-phosphate <-> D-Xylulose5-phosphate in the cytosol. D-Ribulose-5-phosphate 3-epimerase (EC 5.1.3.1), encoded by HFBJIN_03000 or HFBJIN_06495. KEGG R01529; MetaNetX MNXR104083.
- Glyceraldehyde3-phosphate + Sedoheptulose7-phosphate <-> ribose-5-phosphate + D-Xylulose5-phosphate in the cytosol. Sedoheptulose-7-phosphate:D-glyceraldehyde-3-phosphate glycolaldehyde transferase (EC 2.2.1.1), encoded by HFBJIN_12430 or HFBJIN_22695 or HFBJIN_23575. MetaNetX MNXR107105.
- ribose-5-phosphate + Aminofructose 6-phosphate <-> Sedoheptulose7-phosphate + Iminoerythrose 4-phosphate in the cytosol. sedoheptulose-7-phosphate:D-glyceraldehyde-3-phosphate glycolaldehydetransferase (EC 2.2.1.1), encoded by HFBJIN_12430 or HFBJIN_22695 or HFBJIN_23575. MetaNetX MNXR110376.
- TPP + Sedoheptulose7-phosphate <-> ribose-5-phosphate + 2-(1,2-Dihydroxyethyl)-TPP in the cytosol. D-Sedoheptulose-7-phosphate:thiamin diphosphate glycolaldehydetransferase (EC 2.2.1.1), encoded by HFBJIN_12430 or HFBJIN_22695 or HFBJIN_23575. MetaNetX MNXR110600.
- TPP + D-Xylulose5-phosphate <-> Glyceraldehyde3-phosphate + 2-(1,2-Dihydroxyethyl)-TPP in the cytosol. D-xylulose-5-phosphate:thiamin diphosphate glycolaldehydetransferase (EC 2.2.1.1), encoded by HFBJIN_12430 or HFBJIN_22695 or HFBJIN_23575. KEGG R06861; MetaNetX MNXR110598.
- Glyceraldehyde3-phosphate + Sedoheptulose7-phosphate <-> D-Xylulose5-phosphate + alpha-D-Ribose 5-phosphate in the cytosol. Sedoheptulose-7-phosphate:D-glyceraldehyde-3-phosphate glycolaldehyde transferase (EC 2.2.1.1), encoded by HFBJIN_12430 or HFBJIN_22695 or HFBJIN_23575.
- Glyceraldehyde3-phosphate + 6-O-phosphonato-beta-D-fructofuranose <-> D-Xylulose5-phosphate + D-Erythrose4-phosphate in the cytosol. beta-D-Fructose 6-phosphate:D-glyceraldehyde-3-phosphate glycolaldehyde transferase (EC 2.2.1.1), encoded by HFBJIN_12430 or HFBJIN_22695 or HFBJIN_23575.
- Aminofructose 6-phosphate + alpha-D-Ribose 5-phosphate <-> Sedoheptulose7-phosphate + Iminoerythrose 4-phosphate in the cytosol. sedoheptulose-7-phosphate:D-glyceraldehyde-3-phosphate glycolaldehydetransferase (EC 2.2.1.1), encoded by HFBJIN_12430 or HFBJIN_22695 or HFBJIN_23575.
- TPP + Sedoheptulose7-phosphate <-> 2-(1,2-Dihydroxyethyl)-TPP + alpha-D-Ribose 5-phosphate in the cytosol. D-Sedoheptulose-7-phosphate:thiamin diphosphate glycolaldehydetransferase (EC 2.2.1.1), encoded by HFBJIN_12430 or HFBJIN_22695 or HFBJIN_23575.
- PPi + 6-O-phosphonato-beta-D-fructofuranose -> Phosphate + H+ + 1,6-di-O-phosphonato-beta-D-fructofuranose in the cytosol. diphosphate:beta-D-fructose-6-phosphate 1-phosphotransferase (EC 2.7.1.90), encoded by HFBJIN_03185.
- L-ribulose-5-phosphate <-> L-Xylulose 5-phosphate in the cytosol. Ribulose Phosphate 3 Epimerase (EC 5.1.3.1), encoded by HFBJIN_03000 or HFBJIN_06495.